Retinol metabolism in Actinobacillus pleuropneumoniae serotype 7 (strain AP76)
Subsystem of Path2Models BMID000000140606, a genome-scale metabolic model of Actinobacillus pleuropneumoniae serotype 7 (strain AP76). It holds 2 reactions and 2 genes.
The model assigns no subsystems; reactions are grouped by the KEGG pathway of their KEGG reaction, so a group may be only a fragment of its pathway. Arrows are two-way because the pipeline did not curate directions.

- H(+) + NADH(2-) + retinal <-> all-trans-retinol + NAD(+) in the intracellular. retinol:NAD+ oxidoreductase (EC 1.1.1.1, 1.1.1.105), encoded by APP7_1259 or APP7_2047.
- H(+) + retinal + NADPH <-> all-trans-retinol + NADP(+) in the intracellular. retinol: NADP+ oxidoreductase (EC 1.1.1.-, 1.1.1.105, 1.1.1.300), encoded by APP7_1259 or APP7_2047.